One subsystem of AGORA2 Enterococcus faecalis B1921, a genome-scale metabolic model of Enterococcus faecalis B1921, version 2.01: 180 reactions and 121 genes.

1. Demand for ATP, Cytosolic
   ATP + Water -> ADP + proton + hydrogenphosphate  (cytosol)

2. DNA replication
   -> DNA replication  (cytosol)
   Genes: SO7_RS10865 and SO7_RS16915 and SO7_RS03665 and SO7_RS10430 and SO7_RS10515 and unknown genes and SO7_RS16760 and SO7_RS08320 and SO7_RS03645 and SO7_RS10570 and (SO7_RS04835 or SO7_RS03675 or SO7_RS05705) and (SO7_RS09590 or SO7_RS07500) and SO7_RS13645 and SO7_RS10510 and SO7_RS10870 and SO7_RS06735 and SO7_RS03640 and SO7_RS11025 and SO7_RS15300 and SO7_RS15210 and SO7_RS06730 and SO7_RS03660

3. Protein biosynthesis
   -> Protein biosynthesis  (cytosol)
   Genes: SO7_RS13460 and SO7_RS03690 and SO7_RS15795 and SO7_RS04360 and SO7_RS04400 and SO7_RS07945 and SO7_RS13630 and unknown gene and SO7_RS07135 and SO7_RS04365 and SO7_RS04335 and SO7_RS13425 and SO7_RS12305 and SO7_RS08115 and SO7_RS04340 and SO7_RS13455 and SO7_RS04430 and SO7_RS15000 and SO7_RS04310 and SO7_RS04425 and SO7_RS16625 and SO7_RS11245 and SO7_RS13500 and SO7_RS04415 and (SO7_RS04405 or SO7_RS06060 or SO7_RS17275) and (SO7_RS03430 or SO7_RS04070) and SO7_RS12030 and SO7_RS04350 and SO7_RS04455 and SO7_RS04435 and SO7_RS04345 and SO7_RS03835 and (SO7_RS06275 or SO7_RS11455) and SO7_RS04355 and SO7_RS16870 and SO7_RS03635 and SO7_RS04475 and SO7_RS04380 and SO7_RS17340 and SO7_RS04465 and SO7_RS15005 and SO7_RS07675 and (SO7_RS06065 or SO7_RS05860 or SO7_RS08340) and SO7_RS13770 and SO7_RS09030 and SO7_RS04635 and SO7_RS04370 and SO7_RS04385 and SO7_RS12300 and (SO7_RS13255 or SO7_RS14860) and SO7_RS07955 and SO7_RS16650 and SO7_RS10085 and SO7_RS07670 and SO7_RS15405 and SO7_RS06755 and SO7_RS03845 and SO7_RS16905 and SO7_RS03680 and SO7_RS04375 and SO7_RS17345 and SO7_RS04420 and SO7_RS04390 and SO7_RS06750 and (SO7_RS06075 or SO7_RS17280 or SO7_RS15065 or SO7_RS15395) and SO7_RS06745 and SO7_RS07745 and SO7_RS08760 and SO7_RS13340 and SO7_RS04395 and SO7_RS14995 and SO7_RS04305 and SO7_RS03670 and SO7_RS04410 and SO7_RS08755 and SO7_RS04460 and SO7_RS04610

4. RNA transcription
   -> RNA transcription  (cytosol)
   Genes: SO7_RS17370 and SO7_RS04470 and SO7_RS10605 and SO7_RS10435 and SO7_RS09135 and SO7_RS17375 and SO7_RS16765 and SO7_RS09540 and unknown genes and SO7_RS09140 and SO7_RS12035 and SO7_RS03630

Boundary reactions, cytosol, leaves the system: 2-(Hydroxymethyl)phenol; 4-Hydroxy-benzyl alcohol; 5-deoxyribose; 5-Methylthio-D-ribose; glycolaldehyde; Hydroquinone; Sodium; teichuronic acid (GlcA + GalNac, 45 repeating unit).

Boundary reactions, cytosol, both ways: 4,5-dihydroxy-2,3-pentanedione; Produced biomass; Peptidoglycan polymer (n-1 subunits).

Boundary reactions, extracellular space, both ways: 1,5-Diaminopentane; 2-Oxobutanoate; L-dopa; 4-Aminobenzoate; 4-Amino-5-hydroxymethyl-2-methylpyrimidine; 5-Fluorouracil; 5-Methyltetrahydrofolate; 7-Aminoclonazepam; Acetate; Acetaldehyde; N-acetyl-D-glucosamine; (R)-Acetoin; Adenine; Adenosine; Adenosylcobalamin; L-alanine; L-alanyl-L-aspartate; L-alanyl-L-glutamine; L-alanyl-L-glutamate; L-alanylglycine; L-alanyl-L-histidine; L-alanyl-L-leucine; L-alanyl-L-threonine; Allantoin; 7-Amino Nitrozepam; L-arabinose; Arbutin; L-arginine; Arsenobetaine; L-asparagine; L-aspartate; Biotin; calcium(2+); Cob(I)alamin; Cob(II)alamin; Cadmium; cellobiose; L-cysteinylglycine; Chloramphenicol; Choline; Choline sulfate; Citrate; Chloride; Carbon dioxide; Co2+; L-Carnitine; cytosine; crotonobetaine; Cu2+; L-cysteine; Clonazepam; Gemcitabine; 2,2-Difluorodeoxyuridine; Dopamine; 2-deoxy-D-ribose; Ethanolamine; Ethanol; 5-Fluorocytosine; Fe2+; Fe3+; Ferrichrome; Folate; Formate; D-Fructose; D-Galactose; galactitol; D-Glucosamine; gamma-butyrobetaine; D-glucose; D-gluconate; L-glutamine; L-glutamate; Glycine; Glycyl-L-asparagine; Glycyl-L-aspartate; glycine betaine; Glycerol; Gly-Cys; Glycyl-L-glutamine; Glycyl-L-glutamate; Glycylleucine; Glycyl-L-methionine; Glycylphenylalanine; Glycylproline; Glycyl-L-tyrosine; Guanine; proton; Water; Hydrogen sulfide; Hg2+; L-histidine; Hypoxanthine; L-isoleucine; potassium; Kestose (2 fru, 1 glc inulin-type fructo-oligosaccharide); Kestopentaose (4 fru, 1 glc inulin-type fructo-oligosaccharide); Kestotetraose (3 fru, 1 glc inulin-type fructo-oligosaccharide); L-lactate; Lactulose; Lactose; L-leucine; L-lysine; L-malate; Maltose; Maltohexaose; maltotriose; D-Mannose; D-Methionine; L-methionine; L-methionyl-L-alanine; L-methionine-R-sulfoxide; L-Methionine Sulfoxide; magnesium; Mn2+; D-Mannitol; Menaquinone 7; Menaquinone 8; Sodium; Nicotinate; Nitrosochloramphenicol; Ammonium; NMN; Nitrite; Nitrate; Nitrazepam, Benzalin, Neozepam; O2; Ornithine; Lead; L-phenylalanine; Protoheme; hydrogenphosphate; (R)-Pantothenate; Diphosphate; L-proline; Putrescine; Pyridoxamine; Pyridoxal; Pyridoxine; Pyruvate; Ubiquinone-8; R406; R788 (Fostamatinib); D-ribose; Riboflavin; Salicin; D-glucitol; L-serine; sulfate; Spermidine; Succinate.

Boundary reactions, extracellular space, both ways: Sucrose; 5,6,7,8-Tetrahydrofolate; Thiamin; L-threonine; trimethylamine; Trimethylamine N-oxide; Trehalose; L-tryptophan; Tyramine; L-tyrosine; uracil; Urea; L-valine; Xanthine; Zinc.

Genes: SO7_RS10865, SO7_RS16915, SO7_RS03665, SO7_RS10430, SO7_RS10515, SO7_RS16760, SO7_RS08320, SO7_RS03645, SO7_RS10570, SO7_RS04835, SO7_RS03675, SO7_RS05705, SO7_RS09590, SO7_RS07500, SO7_RS13645, SO7_RS10510, SO7_RS10870, SO7_RS06735, SO7_RS03640, SO7_RS11025, SO7_RS15300, SO7_RS15210, SO7_RS06730, SO7_RS03660, SO7_RS13460, SO7_RS03690, SO7_RS15795, SO7_RS04360, SO7_RS04400, SO7_RS07945, SO7_RS13630, SO7_RS07135, SO7_RS04365, SO7_RS04335, SO7_RS13425, SO7_RS12305, SO7_RS08115, SO7_RS04340, SO7_RS13455, SO7_RS04430, SO7_RS15000, SO7_RS04310, SO7_RS04425, SO7_RS16625, SO7_RS11245, SO7_RS13500, SO7_RS04415, SO7_RS04405, SO7_RS06060, SO7_RS17275, SO7_RS03430, SO7_RS04070, SO7_RS12030, SO7_RS04350, SO7_RS04455, SO7_RS04435, SO7_RS04345, SO7_RS03835, SO7_RS06275, SO7_RS11455, SO7_RS04355, SO7_RS16870, SO7_RS03635, SO7_RS04475, SO7_RS04380, SO7_RS17340, SO7_RS04465, SO7_RS15005, SO7_RS07675, SO7_RS06065, SO7_RS05860, SO7_RS08340, SO7_RS13770, SO7_RS09030, SO7_RS04635, SO7_RS04370, SO7_RS04385, SO7_RS12300, SO7_RS13255, SO7_RS14860, SO7_RS07955, SO7_RS16650, SO7_RS10085, SO7_RS07670, SO7_RS15405, SO7_RS06755, SO7_RS03845, SO7_RS16905, SO7_RS03680, SO7_RS04375, SO7_RS17345, SO7_RS04420, SO7_RS04390, SO7_RS06750, SO7_RS06075, SO7_RS17280, SO7_RS15065, SO7_RS15395, SO7_RS06745, SO7_RS07745, SO7_RS08760, SO7_RS13340, SO7_RS04395, SO7_RS14995, SO7_RS04305, SO7_RS03670, SO7_RS04410, SO7_RS08755, SO7_RS04460, SO7_RS04610, SO7_RS17370, SO7_RS04470, SO7_RS10605, SO7_RS10435, SO7_RS09135, SO7_RS17375, SO7_RS16765, SO7_RS09540, SO7_RS09140, SO7_RS12035, SO7_RS03630

Subsystem: Exchange/demand reaction